2702.514 (emmamglass/ProbioticsAndWomensHealth), a genome-scale metabolic model of Gardnerella vaginalis: subsystems with one or two reactions
The model file names no subsystems; reactions are grouped by the subsystem or pathway that their identifiers have in BiGG, VMH, KEGG or MetaCyc, so a group may be only a fragment of its pathway.
Identifiers like gvg:HMPREF0421_20893 are KEGG genes, often of other species, which seem to stand in for this genome's matching genes.

1. rxn07486, EC 2.7.1.69
   L-Ascorbate + Protein N-pros-phosphohistidine <=> L-Ascorbate 6-phosphate + Protein histidine  (cytosol)
   Genes: gvg:HMPREF0421_20893
Subsystem: Ascorbate and aldarate metabolism

1. 3-Ketolactose Hydrolase, EC 3.2.1.23
   3-Ketolactose + H2O <=> beta-D-Glucose + 3-Keto-beta-D-galactose  (cytosol)
   Genes: gvh:HMPREF9231_1385 or tit:Thit_0052 or lrs:PX52LOC_03356 or alus:STSP2_02529
Subsystem: lactose degradation II

1. Adenylyl-Molybdopterin:Molybdate Molybdate Transferase (Amp-Forming), EC 2.10.1.1
   Molybdate + 5'-O-{[({[(5aR,8R,9aR)-2-amino-4-oxo-6-sulfanyl-7-sulfido-3,5,5a,8,9a,10-hexahydro-4H-pyrano[3,2-g]pteridin-8-yl]methoxy}phosphinato)oxy]phosphinato}adenosine + H+ <=> Mo-molybdopterin + AMP + H2O  (cytosol)
   Genes: aai:AARI_04680 or lxl:KDY119_02433 or iva:Isova_2221
Subsystem: molybdenum cofactor biosynthesis

1. Complex_II, EC 1.3.5.1
   Succinate + Q <=> Fumarate + QH2  (cytosol)
   Genes: gvg:HMPREF0421_20564 or gvh:HMPREF9231_0611
2. Fumarate Hydratase, EC 4.2.1.2
   L-Malate <=> H2O + Fumarate  (cytosol)
   Genes: ccv:CCV52592_0433
Subsystem: Citrate cycle (TCA cycle)

1. N-Acetyl-D-galactosaminyl-(N-acetylneuraminyl)-D-galactosyl-D- glucosylceramide N-acetylhexosaminohydrolase, EC 3.2.1.52
   GM2 + H2O <=> N-Acetyl-beta-D-galactosamine + GM3  (cytosol)
   Genes: acel:acsn021_26320 or air:NCTC12972_01135 or gdj:Gdia_1396 or vig:BKP57_05100
Subsystem: Glycosphingolipid biosynthesis - ganglio series

1. 4-amino-5-aminomethyl-2-methylpyrimidine aminohydrolase, EC 3.5.99.2
   NH3 + Toxopyrimidine => (4-amino-2-methylpyrimidin-5-yl)methanaminium + H2O + H+  (cytosol)
   Genes: gvh:HMPREF9231_0569
Subsystem: base-degraded thiamine salvage

1. Glu-Trna(Gln):L-Glutamine Amido-Ligase(Adp-Forming), EC 6.3.5.7
   Glu-tRNA(Gln) + H2O + ATP + L-Glutamine <=> Gln-tRNA(Gln) + ADP + Phosphate + L-Glutamate + H+  (cytosol)
   Genes: gvh:HMPREF9231_1345 or gvg:HMPREF0421_20065 or nac:AQV86_03005 or gvh:HMPREF9231_1346
2. Asp-tRNA(Asn):L-glutamine amido-ligase (ADP-forming), EC 6.3.5.6
   Asn-tRNA(Asn) + ADP + Phosphate + L-Glutamate + 2 H+ <=> Asp-tRNA(Asn) + H2O + ATP + L-Glutamine  (cytosol)
   Genes: gvh:HMPREF9231_1345 or gvg:HMPREF0421_20065 or nac:AQV86_03005 or gvh:HMPREF9231_1346
Subsystem: Aminoacyl-tRNA biosynthesis

1. S-Methyl-5'-Thioadenosine Amidohydrolase, EC 3.5.4.31
   H2O + H+ + 5-Methylthioadenosine <=> 5'-Deoxy-5'-methylthioinosine + NH3  (cytosol)
   Genes: ddl:Desdi_2652
Subsystem: S-methyl-5'-thioadenosine degradation III

1. O-Phospho-4-hydroxy-L-threonine phospho-lyase (adding water), EC 4.2.3.1
   4-(Phosphonooxy)-threonine + H2O => 4-Hydroxy-L-threonine + Phosphate  (cytosol)
   Genes: gvh:HMPREF9231_0704
2. PYRIDOXINE-4-DEHYDROGENASE-RXN, EC 1.1.1.65
   Pyridoxol + NADP <=> Pyridoxal + NADPH + H+  (cytosol)
   Genes: gvg:HMPREF0421_20336
Subsystem: Vitamin B6 metabolism

1. Acetyl-Coa:Phosphate Acetyltransferase, EC 2.3.1.8
   Acetyl-CoA + Phosphate <=> CoA + Acetylphosphate  (cytosol)
   Genes: gvh:HMPREF9231_0975
2. Acetate Kinase (Ec:2.7.2.1), EC 2.7.2.15
   ATP + Acetate <=> ADP + Acetylphosphate  (cytosol)
   Genes: gvg:HMPREF0421_20574
Subsystem: Taurine and hypotaurine metabolism

1. Acetyl-Coa C-Acyltransferase, Putative / 3-Ketoacyl-Coa Thiolase, Putative, EC 2.3.1.9
   2 Acetyl-CoA <=> Acetoacetyl-CoA + CoA  (cytosol)
   Genes: gvg:HMPREF0421_21107
2. primary_alcohol:NAD+ oxidoreductase, EC 1.1.1.1, 1.1.1.71
   1-Alcohol + NAD <=> NADH + H+ + RCHO  (cytosol)
   Genes: gvg:HMPREF0421_21285 or gvg:HMPREF0421_20841
Subsystem: Fatty Acid Degradation

1. Acetyl-Coa C-Acyltransferase, Putative / 3-Ketoacyl-Coa Thiolase, Putative, EC 2.3.1.16, 2.3.1.9
   Butyryl-CoA + Acetyl-CoA <=> 3-Oxohexanoyl-CoA + CoA  (cytosol)
   Genes: gvg:HMPREF0421_21107
2. Palmitoyl-Coa Deacylase, EC 3.1.2.2, 3.1.2.22
   H2O + Palmitoyl-CoA => CoA + H+ + Palmitate  (cytosol)
   Genes: sper:EW093_07135
Subsystem: Fatty acid elongation

1. ALAR, EC 5.1.1.1
   L-Alanine <=> D-Alanine  (cytosol)
   Genes: rrs:RoseRS_2559 or gvg:HMPREF0421_20911 or coa:DR71_1499
2. ALAALAr, EC 6.3.2.4
   ATP + 2 D-Alanine => ADP + Phosphate + H+ + Ala-Ala  (cytosol)
   Genes: gvh:HMPREF9231_1243
Subsystem: D-Alanine metabolism

1. Estrone 3-sulfate sulfohydrolase, EC 3.1.6.1, 3.1.6.2
   Estrone 3-sulfate + H2O => Estrone + Sulfate + H+  (cytosol)
   Genes: vir:X953_15095
Subsystem: Steroid hormone biosynthesis

1. Cytosol Aminopeptidase, EC 3.4.11.1, 3.4.11.2, 3.4.11.23
   R-S-Cysteinylglycine + H2O <=> Glycine + R-S-Alanine  (cytosol)
   Genes: gvh:HMPREF9231_0348
2. L-cysteinylglycine dipeptidase, EC 3.4.11.1, 3.4.11.2, 3.4.11.23
   Cys-Gly + H2O <=> L-Cysteine + Glycine  (cytosol)
   Genes: gvh:HMPREF9231_0348
Subsystem: Glutathione metabolism

1. FMN reductase, EC 1.5.1.-, 1.5.1.29, 1.5.1.38
   NADPH + FMN + H+ <=> FMNH2 + NADP  (cytosol)
   Genes: gvg:HMPREF0421_20229
Subsystem: Butirosin and neomycin biosynthesis

1. Carbonic acid hydro-lyase, EC 4.2.1.1
   H+ + H2CO3 <=> H2O + CO2  (cytosol)
   Genes: gvg:HMPREF0421_20156 or cyp:PCC8801_0975
Subsystem: cyanate degradation

1. alkanesulfonate, reduced-FMN:oxygen oxidoreductase, EC 1.14.14.5
   Alkanesulfonate + O2 + FMNH2 <=> Sulfite + RCHO + H2O + FMN  (cytosol)
   Genes: pam:PANA_1376
2. L-Homocysteine Hydrogen-Sulfide-Lyase (Deaminating; 2-Oxobutanoate-Forming), EC 4.4.1.2
   H2O + Homocysteine => NH3 + H+ + 2-Oxobutyrate + H2S  (cytosol)
Subsystem: Sulfur metabolism

1. O3-Acetyl-L-serine acetate-lyase (adding hydrogen sulfide), EC 2.5.1.47
   O-Acetyl-L-serine + Selenide <=> Selenocysteine + Acetate  (cytosol)
   Genes: pfla:Pflav_073950 or gvg:HMPREF0421_21031
Subsystem: superpathway of seleno-compound metabolism

1. 1D-myo-Inositol 1-phosphate phosphohydrolase, EC 3.1.3.25
   Inositol 1-phosphate + H2O => L-Inositol + Phosphate  (cytosol)
   Genes: gvg:HMPREF0421_20796
2. 1D-myo-Inositol 4-phosphate phosphohydrolase, EC 3.1.3.25
   Inositol 4-phosphate + H2O => Phosphate + L-Inositol  (cytosol)
   Genes: gvg:HMPREF0421_20796
Subsystem: Inositol phosphate metabolism

1. Phosphoenolpyruvate:glycerone phosphotransferase, EC 2.7.1.121
   Glycerone + Phosphoenolpyruvate => Glycerone-phosphate + Pyruvate  (cytosol)
   Genes: oan:Oant_4071
Subsystem: glycerol degradation V

1. Beta-D-Glucosyl-2-Coumarinate Glucohydrolase, EC 3.2.1.21
   beta-D-Glucosyl-2-coumarinate + H2O <=> 2-Coumarinate + beta-D-Glucose  (cytosol)
   Genes: now:GBF35_11770 or noa:BKM31_32915
Subsystem: Phenylpropanoid biosynthesis

1. 4-Hydroxybutanoate:NAD+ oxidoreductase, EC 1.1.1.61, 1.2.1.16
   4-Oxobutanoate + NADH + H+ <=> 4-Hydroxybutanoate + NAD  (cytosol)
   Genes: gvg:HMPREF0421_21009
2. butanal dehydrogenase, EC 1.2.1.10, 1.2.1.57, 1.2.1.87
   Butanal + NAD + CoA <=> NADH + H+ + Butyryl-CoA  (cytosol)
   Genes: gvg:HMPREF0421_21285
Subsystem: Butanoate metabolism

1. cis-3-Chloro-2-propene-1-ol:NAD+ oxidoreductase, EC 1.1.1.1
   cis-3-Chloro-2-propene-1-ol + NAD <=> cis-3-Chloroallyl aldehyde + NADH + H+  (cytosol)
   Genes: gvg:HMPREF0421_21285 or gvg:HMPREF0421_20841
2. Reduced Ferredoxin:Acetylene Oxidoreductase (Atp-Hydrolysing), EC 1.18.6.1
   Ethyne + H2O + ATP + H+ + Reducedferredoxin <=> Ethylene + ADP + Phosphate + Oxidizedferredoxin  (cytosol)
   Genes: cyp:PCC8801_1785
Subsystem: Chloroalkane and chloroalkene degradation

1. Alcohol:Nad+ Oxidoreductase, EC 1.1.1.1
   (2-Naphthyl)methanol + NAD <=> 2-Naphthaldehyde + NADH + H+  (cytosol)
   Genes: gvg:HMPREF0421_21285 or gvg:HMPREF0421_20841
2. 1-Hydroxymethylnaphthalene:Nad+ Oxidoreductase, EC 1.1.1.1
   1-Naphthalenemethanol + NAD <=> 1-Naphthaldehyde + NADH + H+  (cytosol)
   Genes: gvg:HMPREF0421_21285 or gvg:HMPREF0421_20841
Subsystem: Naphthalene degradation

1. Acrylamidase, EC 3.5.1.4
   Acrylamide + H2O => Acrylate + NH3  (cytosol)
   Genes: vei:Veis_0353 or lagg:B0E33_10030
Subsystem: Styrene degradation

1. Indole Acetamide Hydrolase, EC 3.5.1.4
   Indole-3-acetamide + H2O => Indoleacetate + NH3  (cytosol)
   Genes: vei:Veis_0353 or lagg:B0E33_10030
2. Acetyl-CoA:aralkylamine N-acetyltransferase, EC 2.3.1.87
   Serotonin + Acetyl-CoA => N-Acetylserotonin + CoA + H+  (cytosol)
   Genes: sff:FOB90_08355
Subsystem: Tryptophan metabolism

1. Biotin:CoA ligase (AMP-forming), EC 6.2.1.11, 6.3.4.10, 6.3.4.11
   BIOT + ATP => Biotinyl-5-AMP + PPi  (cytosol)
   Genes: dga:DEGR_01000 or gvh:HMPREF9231_1192
2. Biotinyl-5'-AMP:apo-[carboxylase] ligase (AMP-forming), EC 6.3.4.10, 6.3.4.11, 6.3.4.15
   Apo-[carboxylase] + Biotinyl-5-AMP <=> AMP + 2 H+ + Holo-[carboxylase]  (cytosol)
   Genes: dga:DEGR_01000 or gvh:HMPREF9231_1192
Subsystem: Biotin metabolism

1. 1-deoxy-1-imino-D-erythrose 4-phosphate synthase, EC 2.2.1.1
   Aminofructose 6-phosphate + ribose-5-phosphate <=> Iminoerythrose 4-phosphate + Sedoheptulose7-phosphate  (cytosol)
   Genes: apv:Apar_0129 or gva:HMPREF0424_0902
Subsystem: Biosynthesis of ansamycins

1. (2S)-2-Amino-4-Deoxychorismate:L-Glutamate Aminotransferase, EC 2.6.1.86
   L-Glutamine + Chorismate <=> 2-amino-2-deoxyisochorismic acid + L-Glutamate  (cytosol)
   Genes: mste:MSTE_00260
Subsystem: phenazine-1-carboxylate biosynthesis

1. 5-Amino-2-oxopentanoate:2-oxoglutarate aminotransferase, EC 2.6.1.9
   imidazole acetol-phosphate + L-Glutamate <=> L-histidinol-phosphate + 2-Oxoglutarate  (cytosol)
   Genes: gvh:HMPREF9231_0222
Subsystem: Histidine metabolism

1. Chloroacetic acid halidohydrolase, EC 3.8.1.2, 3.8.1.3
   Chloroacetic acid + H2O <=> H+ + Cl- + Glycolate  (cytosol)
   Genes: gvg:HMPREF0421_20683
Subsystem: Chlorocyclohexane and chlorobenzene degradation

1. Retinol Dehydrogenase, EC 1.1.1.1, 1.1.1.105
   Retinol + NAD <=> Retinal + NADH + H+  (cytosol)
   Genes: gvg:HMPREF0421_20841
Subsystem: Retinol metabolism

1. Udp-N-Acetyl-D-Glucosamine:Undecaprenyl-Phosphate N-Acetyl-D-Glucosamine Phosphotransferase, EC 2.7.8.33
   UDP-N-acetylglucosamine + Undecaprenylphosphate <=> Undecaprenyl diphospho N-acetyl-glucosamine + UMP  (cytosol)
   Genes: gvg:HMPREF0421_20944
Subsystem: enterobacterial common antigen biosynthesis

1. D-Ribose Pyranase, EC 5.-.-.-, 5.4.99.-, 5.4.99.62
   Ribose <=> beta-D-Ribofuranose  (cytosol)
   Genes: gvg:HMPREF0421_20201
Subsystem: ribose phosphorylation

1. Hydroxymethylglutaryl Coa Synthase, Mitochondrial, EC 2.3.3.10, 4.1.3.5
   H2O + Acetyl-CoA + Acetoacetyl-CoA => CoA + H+ + HMG-CoA  (cytosol)
   Genes: gvg:HMPREF0421_21109
Subsystem: Synthesis and degradation of ketone bodies

1. 4-isopropenyl-7-methyloxepan-2-one lactonohydrolase, EC 3.1.1.83
   (4S,7R)-4-Isopropenyl-7-methyl-2-oxo-oxepanone + H2O => (3S)-6-Hydroxy-3-isopropenyl-heptanoate + H+  (cytosol)
   Genes: lmoi:VV02_08280
Subsystem: Limonene and pinene degradation

1. epsilon-Caprolactone lactonohydrolase, EC 3.1.1.-, 3.1.1.17
   2-Oxepanone + H2O => 6-Hydroxyhexanoate + H+  (cytosol)
   Genes: lmoi:VV02_08280
Subsystem: Caprolactam degradation

1. RXN-13120
   (2Z,4E)-2-hydroxyhexa-2,4-dienedioate <=> (3E)-2-oxohex-3-enedioate  (cytosol)
Subsystem: orthanilate degradation

1. rxn40099_c
   CoA + CO + 5-Methyltetrahydrofolate => Acetyl-CoA + H+ + Tetrahydrofolate  (cytosol)
Subsystem: Carbon fixation pathways in prokaryotes

1. acyl-[acyl-carrier-protein] synthetase  (n-C10:0), EC 6.2.1.20
   Decanoate + ATP + ACP <=> PPi + AMP + H+ + Decanoyl-ACP  (cytosol)
Subsystem: 9-decynoate biosynthesis

1. NITROGENASE-RXN, EC 1.18.6.1
   8 Reduced-ferredoxins + 16 H2O + 16 ATP + N2 <=> 8 Oxidized-ferredoxins + 16 ADP + 16 Phosphate + 2 NH3 + 6 H+ + H2  (cytosol)
Subsystem: nitrogen fixation I (ferredoxin)

1. L-Lysine:NAD+ 6-oxidoreductase (deaminating), EC 1.4.1.18
   H2O + NAD + L-Lysine <=> Allysine + NADH + NH3 + H+  (cytosol)
Subsystem: Tropane, piperidine and pyridine alkaloid biosynthesis

1. rxn40789_c, EC 1.2.1.85
   2-Hydroxymuconic semialdehyde + H2O + NAD <=> NADH + 2 H+ + (2Z,4E)-2-hydroxyhexa-2,4-dienedioate  (cytosol)
Subsystem: toluene degradation IV (aerobic) (via catechol)

1. rxn42091_c
   L-2,4-Diaminobutyrate + 2 N5-formyl-N5-hydroxy-L-ornithine + 11 ATP + L-Glutamate + L-Lysine + L-Arginine + 2 L-Serine + L-Tyrosine + 2 L-Threonine <=> ferribactin + H2O + 11 PPi + 11 AMP + 22 H+  (cytosol)
2. RXN-11126
   2 N5-formyl-N5-hydroxy-L-ornithine + L-Glutamate + L-Lysine + L-Arginine + 2 L-Serine + L-Tyrosine + 2 L-Threonine + L-2,4-Diaminobutyrate <=> ferribactin + 12 H2O  (cytosol)
Subsystem: pyoverdine I biosynthesis

1. rxn45744_c
   (2S)-2,3-bis{[(3R,7R,11R)-3,7,11,15-tetramethylhexadecyl]oxy}propyl phosphate + 16 Oxidized-ferredoxins <=> 2,3-Bis-O-(geranylgeranyl)glycerol 1-phosphate + 16 H+ + 16 Reduced-ferredoxins  (cytosol)
2. rxn46348_c, EC 1.3.1.101
   8 NAD(P)+ + (2S)-2,3-bis{[(3R,7R,11R)-3,7,11,15-tetramethylhexadecyl]oxy}propyl phosphate <=> 8 H+ + 2,3-Bis-O-(geranylgeranyl)glycerol 1-phosphate + 8 NADH-P-OR-NOP  (cytosol)
Subsystem: archaetidylserine and archaetidylethanolamine biosynthesis

1. Farnesyl Diphosphate:Isopentenyl Diphosphate Farnesyl Cistransferase, EC 2.5.1.-
   Isopentenyldiphosphate + Farnesyldiphosphate => trans,trans,cis-Geranylgeranyl diphosphate + PPi + H+  (cytosol)
Subsystem: rubber biosynthesis

1. 2-Oxoglutarate Ferredoxin Oxidoreductase, EC 1.2.7.3
   CoA + 2-Oxoglutarate + 2 Oxidized-ferredoxins <=> CO2 + H+ + Succinyl-CoA + 2 Reduced-ferredoxins  (cytosol)
Subsystem: reductive TCA cycle I

1. RXN-7619, EC 1.14.-.-
   Gibberellin A14 + NADPH + O2 <=> Gibberellin A4 + NADP + CO2 + 4 H+  (cytosol)
Subsystem: gibberellin biosynthesis IV (Gibberella fujikuroi)

1. benzene-1,4-diol synthase, EC 3.5.4.-
   p-Aminophenol + H2O + H+ <=> NH3 + Quinol  (cytosol)
Subsystem: 4-aminophenol degradation

1. rxn41427_c, EC 2.8.1.m
   3 H+ + H2S + L-Aspartate4-semialdehyde + 2 Reduced-ferredoxins <=> H2O + Homocysteine + 2 Oxidized-ferredoxins  (cytosol)
Subsystem: L-methionine biosynthesis IV (archaea)

1. Udp-N-Acetyl-D-Mannosamine:N-Acetyl-Beta-D-Glucosaminyldiphosphoundecaprenol Beta-1,4-N-Acetylmannosaminyltransferase, EC 2.4.1.187
   Undecaprenyl diphospho N-acetyl-glucosamine + UDP-N-acetyl-D-mannosamine <=> N-Acetyl-beta-D-mannosaminyl-1,4-N-acetyl-D- glucosaminyldiphosphoundecaprenol + UDP  (cytosol)
Subsystem: poly(ribitol phosphate) wall teichoic acid biosynthesis I (B. subtilis)

1. RXN-9458.ce
   2 Fe2+ [extracellular] <=> 2 Fe2+ [cytosol]
Subsystem: iron reduction and absorption

1. 4-Hydroxyphenylacetate Hydrolase, EC 3.1.1.-, 3.1.1.2
   H2O + 4-Hydroxyphenylacetate <=> Acetate + Quinol  (cytosol)
Subsystem: Bisphenol degradation

1. L-Aspartate-4-Semialdehyde Hydro-Lyase (Adding Pyruvate And Cyclizing), EC 4.2.1.52
   Pyruvate + L-Aspartate4-semialdehyde => Dihydrodipicolinate + 2 H2O + H+  (cytosol)
Subsystem: L-lysine biosynthesis I

1. rxn44063_c
   NAD + 2-Oxoadipate <=> NADH + H+ + (3E)-2-oxohex-3-enedioate  (cytosol)
Subsystem: 2-amino-3-carboxymuconate semialdehyde degradation to glutaryl-CoA

1. Catechol:oxygen 2,3-oxidoreductase(decyclizing), EC 1.13.11.2
   O2 + Catechol => 2-Hydroxymuconic semialdehyde + H+  (cytosol)
Subsystem: Benzoate degradation

1. Geranyl-Diphosphate Diphosphate-Lyase [Cyclizing, (-)-Endo-Fenchol-Forming], EC 4.2.3.10
   H2O + Geranyldiphosphate <=> Fenchyl alcohol + PPi + H+  (cytosol)
Subsystem: Monoterpenoid biosynthesis

1. L-Alpha-Aminoadipate Delta-Semialdehyde:Nad+ Oxidoreductase, EC 1.2.1.31
   H2O + Allysine + NAD(P)+ <=> 2 H+ + L-2-Aminoadipate + NADH-P-OR-NOP  (cytosol)
Subsystem: L-lysine degradation XI (mammalian)

1. SULFITE-REDUCTASE-FERREDOXIN-RXN, EC 1.8.7.1
   3 H2O + H2S + 6 Oxidized-ferredoxins <=> 6 H+ + Sulfite + 6 Reduced-ferredoxins  (cytosol)
Subsystem: assimilatory sulfate reduction II

1. bifurcating [FeFe] hydrogenase, EC 1.12.1.4
   NAD + 2 H2 + 2 Oxidized-ferredoxins <=> NADH + 3 H+ + 2 Reduced-ferredoxins  (cytosol)
Subsystem: hydrogen production I